AGORA2 Bilophila wadsworthia ATCC 49260: genome-scale metabolic model of Bilophila wadsworthia ATCC 49260 (version 2.01)
AGORA2 reconstructs the metabolism of human-associated microbes: drafts from KBase/ModelSEED refined with the DEMETER pipeline (Heinken et al. 2023, PMID 36658342).

The model has 1218 reactions, 1153 metabolites and 652 genes. Metabolites by compartment: cytosol 915, extracellular space 119, periplasm 119.

Subsystems (reactions, genes):
- Transport, periplasmatic: 239, 0
- Glycerophospholipid metabolism: 139, 18
- Exchange/demand reaction: 124, 105
- Fatty acid synthesis: 112, 22
- Nucleotide interconversion: 42, 29
- Lipopolysaccharide biosynthesis: 30, 18
- Cell wall biosynthesis: 30, 22
- Valine, leucine, and isoleucine metabolism: 27, 18
- Glycolysis/gluconeogenesis: 24, 36
- Arginine and proline metabolism: 23, 34
- Vitamin B12 metabolism: 20, 17
- Reactions with no subsystem: 20, 7
- Folate metabolism: 19, 13
- Peptide metabolism: 18, 6
- Citric acid cycle: 16, 25
- Methionine and cysteine metabolism: 15, 17
- NAD metabolism: 15, 10
- Pyruvate metabolism: 14, 33
- Ubiquinone and other terpenoid-quinone biosynthesis: 14, 3
- Purine catabolism: 13, 15
- Glycine, serine, alanine, and threonine metabolism: 13, 26
- Terpenoid backbone biosynthesis: 13, 6
- Pentose phosphate pathway: 12, 16
- Purine synthesis: 11, 11
- Vitamin B2 metabolism: 11, 8
- Histidine metabolism: 11, 10
- CoA synthesis: 10, 7
- Pyrimidine synthesis: 10, 16
- Tryptophan metabolism: 9, 7
- Aminosugar metabolism: 9, 12
- Phenylalanine metabolism: 9, 10
- Fatty acid oxidation: 8, 5
- Thiamine metabolism: 8, 8
- Alanine and aspartate metabolism: 8, 14
- Glyoxylate and dicarboxylate metabolism: 8, 19
- Vitamin B6 metabolism: 7, 9
- Glutamate metabolism: 7, 13
- Propanoate metabolism: 6, 14
- Butanoate metabolism: 6, 5
- Sulfur metabolism: 6, 9
- Pyrimidine catabolism: 6, 3
- Lysine metabolism: 5, 5
- Tyrosine metabolism: 5, 9
- Urea cycle: 5, 7
- Biotin metabolism: 4, 4
- Inositol phosphate metabolism: 4, 2
- Heme synthesis: 4, 4
- Bile acid metabolism: 4, 0
- Beta-alanine metabolism: 3, 1
- Cholesterol metabolism: 3, 2
- Galactose metabolism: 3, 6
- Nucleotide salvage pathway: 3, 4
- Unassigned: 3, 2
- Benzoate degradation: 2, 4
- Pentose and glucuronate interconversions: 2, 4
- Glutathione metabolism: 2, 6
- Methane metabolism: 2, 4
- Fructose and mannose metabolism: 2, 4
- Starch and sucrose metabolism: 2, 2
- Nucleotide sugar metabolism: 2, 4
- tRNA Charging: 2, 2
- Oxidative phosphorylation: 2, 0
- Others: 2, 2
- ROS detoxification: 2, 3
- Aminobenzoate degradation: 1, 3
- Nitrogen metabolism: 1, 0
- Tetrahydrobiopterin metabolism: 1, 1
- Miscellaneous: 1, 1
- Drug metabolism: 1, 0
- Biosynthesis of siderophore group nonribosomal peptides: 1, 1
- Lipoate metabolism: 1, 2
- Selenoamino acid metabolism: 1, 1